SRR9220611.asm1 (Gibbons-Lab/2021_microbiome_course_data): genome-scale metabolic model of an organism or community that the file does not name
File SRR9220611.asm1.xml.gz in the GitHub repository Gibbons-Lab/2021_microbiome_course_data.
Description: This model was built with CarveMe version 1.5.1

The model has 3897 reactions, 2155 metabolites and 1571 genes. Metabolites by compartment: cytosol 1246, periplasm 465, extracellular space 444.
The model file names no subsystems; reactions are grouped by the subsystem or pathway that their identifiers have in BiGG, VMH, KEGG or MetaCyc, so a group may be only a fragment of its pathway.

Subsystems (reactions, genes):
- Exchange and demand reactions: 439, 0
- Transport, Inner Membrane: 399, 326
- Transport, Outer Membrane Porin: 282, 11
- Transport: 219, 246
- Alternate Carbon Metabolism: 207, 245
- Glycerophospholipid metabolism: 161, 29
- Cofactor and Prosthetic Group Biosynthesis: 160, 183
- Nucleotide Salvage Pathway: 150, 124
- Fatty Acid Metabolism: 141, 14
- Inorganic Ion Transport and Metabolism: 105, 117
- Transport, Outer Membrane: 85, 27
- PHAs Metabolism: 73, 3
- Transport, extracellular: 63, 74
- Oxidative Phosphorylation: 60, 118
- Arginine and proline metabolism: 57, 54
- Membrane Lipid Metabolism: 57, 21
- Cell Envelope Biosynthesis: 53, 41
- Nucleotide Metabolism: 47, 19
- Reactions with no subsystem: 46, 48
- Amino Acid Metabolism: 44, 20
- Murein Recycling: 38, 46
- Methionine Metabolism: 33, 26
- Glycolysis / Gluconeogenesis: 32, 61
- Purine and Pyrimidine Biosynthesis: 31, 35
- Nitrogen metabolism: 26, 34
- Tyrosine, Tryptophan, and Phenylalanine Metabolism: 24, 36
- Transport, ABC system: 22, 23
- Cofactor and Prosthetic Group Metabolism: 22, 28
- Valine, leucine, and isoleucine metabolism: 21, 29
- Cysteine Metabolism: 20, 38
- Pyruvate metabolism: 20, 42
- Alternate Carbon and Nitrogen source, Amines and Polyamines Metabolism: 20, 13
- Citric Acid Cycle: 19, 41
- Transport, solvent extrusion: 18, 11
- Threonine and Lysine Metabolism: 18, 31
- Glycine and Serine Metabolism: 17, 29
- Folate Metabolism: 17, 22
- Carbohydrates and related molecules: 17, 13
- Amino acids and related molecules: 16, 16
- Pentose phosphate pathway: 15, 26
- Murein Biosynthesis: 15, 19
- Alternate Carbon and Nitrogen source, Dipeptide Metabolism: 14, 2
- Butanoate metabolism: 14, 21
- Starch and sucrose metabolism: 13, 13
- ATP-driven transport: 13, 17
- Histidine metabolism: 13, 14
- 4 hydroxyphenylacetate catabolism: 11, 9
- Energy Production and Conversion: 11, 9
- Valine, leucine and isoleucine degradation: 11, 16
- Purine metabolism: 11, 10
- Lysine metabolism: 11, 11
- Xenobiotic tolerance: 11, 6
- Aromatic Compounds Degradation, Toluene Pathway: 10, 1
- Carbohydrate Metabolism: 10, 8
- Alanine and Aspartate Metabolism: 10, 20
- Alternate Carbon and Nitrogen source, D Amino acids Metabolism: 9, 2
- Glutamate metabolism: 9, 21
- Fructose and mannose metabolism: 8, 14
- Methylglyoxal Metabolism: 8, 17
- Lipid Metabolism: 8, 7
- Phenylalanine, tyrosine and tryptophan biosynthesis: 8, 8
- Glycine, serine and threonine metabolism: 8, 16
- Aromatic Compound degradation: 8, 7
- Pyrimidine metabolism: 8, 7
- Phosphate and sulfur: 8, 3
- Anaplerotic Reactions: 8, 11
- Metabolite Repair: 8, 2
- Central Metabolism: 7, 12
- Lysine biosynthesis: 7, 5
- Lipids: 7, 11
- Fatty Acid Degradation: 7, 10
- Vitamins and Cofactor Biosynthesis: 7, 6
- Nucleotides: 7, 7
- Secondary transporters: 7, 10
- Energy Metabolism: 7, 15
- Fatty acid activation: 7, 7
- Iron uptake and metabolism: 7, 9
- Glyoxylate Metabolism: 6, 11
- Heavy Metal Tolerance: 6, 3
- Terpenoid backbone biosynthesis: 6, 4
- Polyprenyl Metabolism: 6, 4
- Nucleotides and nucleic acids: 5, 5
- Propanoate metabolism: 5, 4
- Redox Metabolism: 5, 9
- Sulfur metabolism: 5, 5
- Alternate Carbon and Nitrogen source, Nucleotide Metabolism: 5, 2
- PEP-dependent transporter: 5, 12
- Membrane bioenergetics: 5, 16
- Glyoxylate and dicarboxylate metabolism: 5, 11
- Folate biosynthesis: 5, 5
- Pyrimidine catabolism: 5, 3
- NAD Metabolism: 5, 6
- Glycolysis: 4, 3
- Aromatic Acid Breakdown: 4, 8
- Selenoamino acid metabolism: 4, 6
- TCA cycle: 4, 8
- Galactose metabolism: 4, 3
- Fatty acid synthesis: 4, 7
- Xylan Metabolism: 4, 1
- penicillin breakdown: 3, 4
- Riboflavin metabolism: 3, 7
- Phosphonate and phosphinate metabolism: 3, 1
- Purine metabolism (De novo): 3, 4
- Glycerolipid metabolism: 3, 10
- Vitamin B12 and protoheme metabolism: 3, 2
- Nicotinate and nicotinamide metabolism: 3, 2
- Cell Envelope Biosynthesis, Cellulose Metabolism: 3, 5
- Lysine degradation: 3, 4
- One carbon pool by folate: 3, 5
- Oxidoreduction of electron transfer metabolites: 3, 5
- Alternate Carbon source: 3, 5
- Glutathione metabolism: 3, 4
- Respiratory chain: 3, 11
- Inorganic polyphosphates metabolism: 3, 2
- Channel-type facilitator: 3, 9
- Cell Wall/Membrane/Envelope Metabolism: 3, 3
- Alternate Carbon: 2, 2
- Pantothenate and CoA biosynthesis: 2, 2
- Ubiquinone and other terpenoid-quinone biosynthesis: 2, 2
- Thiamine metabolism: 2, 2
- Coenzymes and prosthetic groups: 2, 2
- Stickland Reaction: 2, 2
- beta-Alanine metabolism: 2, 2
- Alternate Carbon and Nitrogen source, Ectoine Metabolism: 2, 2
- ROS Detoxification: 2, 5
- Glycerolipid Synthesis: 2, 2
- Other Amino Acid Metabolism: 2, 3
- Sulfite metabolism: 2, 4
- Putative Transporters: 2, 2
- Glucan Metabolism: 2, 1
- Tyrosine metabolism: 2, 2
- Transport of unknown mechanism: 2, 1
- Mannitol Metabolism: 2, 1
- Nitrite metabolism: 2, 2
- Biomass and maintenance functions: 2, 2
- Tryptophan metabolism: 2, 5
- Gluconeogenesis: 2, 4
- Phenylalanine metabolism: 2, 1
- Vitamin B6 metabolism: 2, 3
- Aminosugar metabolism: 2, 3
- Alanine, aspartate and glutamate metabolism: 1, 2
- Aromatic Compounds Degradation, B Ketoadipate pathway: 1, 2
- Benzoate degradation: 1, 2
- Urea cycle and metabolism of amino groups: 1, 1
- PHB byosynthesis: 1, 1
- Aminosugars metabolism: 1, 1
- Amino acid metabolism: Valine, Leucine and Isoleucine biosynthesis: 1, 3
- Alternate Carbon, Butanediol Metabolism: 1, 2
- Vitamins & Cofactor Biosynthesis: 1, 0
- IMP Biosynthesis: 1, 2
- Ubiquinone Biosynthesis: 1, 1
- Cofactor and Prosthetic Group Biosynthesis, Pantothenate and CoA Biosynthesis: 1, 1
- Urea cycle/amino group metabolism: 1, 1
- ARG transport: 1, 1
- Carbon metabolism: 1, 2
- UTP/CTP de novo Synthesis: 1, 1
- Alternate Carbon, Ascorbate and Aldarate Metabolism: 1, 1
- Methionine Salvage: 1, 0
- Methane metabolism: 1, 10
- Photosynthesis: 1, 2
- Cholesterol metabolism: 1, 3
- Calvin cycle/Pentose phosphate pathway: 1, 1
- Hydrogen production: 1, 2
- Phenylacetyl-CoA pathway: 1, 1
- Teichoic acid biosynthesis: 1, 1
- Citrate cycle (TCA cycle): 1, 1
- Fatty acid elongation: 1, 7
- Laminarine Metabolism: 1, 1
- Cofactor and Prosthetic Group Biosynthesis, Terpenoid backbone biosynthesis: 1, 1
- Cysteine and methionine metabolism: 1, 1
- Inositol phosphate metabolism: 1, 1
- 1 2 Propanediol Catabolism: 1, 2
- Inositol Metabolism: 1, 1
- Cofactor biosynthesis: Folate biosynthesis: 1, 1
- Other: 1, 0
- NO3 transport: 1, 1
- D-Arginine and D-ornithine metabolism: 1, 1
- Porphyrin and chlorophyll metabolism: 1, 1
- Aromatic Compounds Degradation, Phenylacetyl CoA Catabolom: 1, 0
- Pyruvate metabolism/TCA Reactions: 1, 1
- Glyoxylate Biosynthesis: 1, 0
- Aromatic Compounds Degradation, Homogentisate pathway: 1, 0
- Phosphonate and phosphate metabolism: 1, 2
- CoA Biosynthesis: 1, 1
- Amino acid metabolism: Proline and Arginine metabolism: 1, 0
- Translation: 1, 2
- Raffinose Metabolism: 1, 1
- superoxide radicals degradation: 1, 1
- FUM transport: 1, 1
- Sulfur Cysteine and methionine metabolism: 1, 1
- UREA CYCLE: 1, 1

Biomass reaction Biomass reaction: 0.000223 10-Formyltetrahydrofolate + 0.513689 L-Alanine + 0.000223 S-Adenosyl-L-methionine + 0.295792 L-Arginine + 0.241055 L-Asparagine + 0.241055 L-Aspartate + 54.1248 ATP + 0.005205 Calcium + 0.005205 Chloride + 0.000576 Coenzyme A + 0.0001 Co2+ + 0.133508 CTP + 0.000709 Copper + 0.09158 L-Cysteine + 0.026166 DATP + 0.027017 DCTP + 0.027017 DGTP + 0.026166 DTTP + 0.000223 Flavin adenine dinucleotide oxidized + 0.006715 Fe2+ + 0.007808 Iron (Fe3+) + 0.26316 L-Glutamine + 0.26316 L-Glutamate + 0.612638 Glycine + 0.215096 GTP + 48.6015 H2O + 0.094738 L-Histidine + 0.290529 L-Isoleucine + 0.195193 Potassium + 0.450531 L-Leucine + 0.343161 L-Lysine + 0.153686 L-Methionine + 0.008675 Magnesium + 0.000223 5,10-Methylenetetrahydrofolate + 0.000691 Manganese + 0.0001 Menaquinol 8 + 0.001831 Nicotinamide adenine dinucleotide + 0.000447 Nicotinamide adenine dinucleotide phosphate + 0.185265 L-Phenylalanine + 0.221055 L-Proline + 0.000223 Pyridoxal 5'-phosphate + 0.000223 Riboflavin C17H20N4O6 + 0.215792 L-Serine + 0.004338 Sulfate + 0.000223 5,6,7,8-Tetrahydrofolate + 0.000223 Thiamine diphosphate + 0.253687 L-Threonine + 0.056843 L-Tryptophan + 0.137896 L-Tyrosine + 0.1 Undecaprenyl-diphospho-N-acetylmuramoyl-(N-acetylglucosamine)-L-ala-D-glu-meso-2,6-diaminopimeloyl-D-ala-D-ala + 0.144104 UTP + 0.423162 L-Valine + 0.000341 Zinc => 53.95 ADP + 53.95 H+ + 53.9457 Phosphate + 0.773903 Diphosphate